Porphyrin and chlorophyll metabolism in an organism or community that the file does not name
Subsystem of Lactobacillus_SEED_model (itsamit/Type-2-diabetes), a genome-scale metabolic model of an organism or community that the file does not name. It holds 24 reactions and 1 gene.
The model file names no subsystems; reactions are grouped by the subsystem or pathway that their identifiers have in BiGG, VMH, KEGG or MetaCyc, so a group may be only a fragment of its pathway.

reaction | equation | compartment | EC | gene rule | PMID
rxn06937_c0: L-Glutamate:tRNA(Glu) ligase (AMP-forming) | ATP + L-Glutamate + tRNA-Glu → PPi + AMP + H+ + L-Glutamyl-tRNA-Glu | cytosol_0 | 6.1.1.17, 6.1.1.24 | fig|6666666.649842.peg.131 | -
rxn06979_c0: cobyrinate L glutamine amido ligase ADP forming | 2 L-Glutamate + 2 ADP + Cob(II)yrinate diamide + 2 Phosphate + 2 H+ → 2 ATP + Cobyrinate + 2 H2O + 2 L-Glutamine | cytosol_0 | 6.3.5.11 | unknown gene | -
rxn04052_c0: precorrin-8X methylmutase | Cobyrinate → Cobalt-precorrin 8 + 2 H+ | cytosol_0 | 5.4.1.2, 5.4.99.60 | unknown gene | -
rxn00224_c0: protoheme ferro lyase protoporphyrin forming | Heme + 2 H+ → Fe2+ + Protoporphyrin | cytosol_0 | 4.99.1.1 | unknown gene | -
rxn02304_c0: Protoporphyrinogen-IX:oxygen oxidoreductase | 6 H2O + 2 Protoporphyrin → 3 O2 + 2 ProtoporphyrinogenIX | cytosol_0 | 1.3.3.4 | unknown gene | -
rxn02303_c0: Coproporphyrinogen:oxygen oxidoreductase(decarboxylating) | 2 H2O + 2 CO2 + ProtoporphyrinogenIX → O2 + 2 H+ + CoproporphyrinogenIII | cytosol_0 | 1.3.3.3 | unknown gene | -
rxn02288_c0: Uroporphyrinogen-III carboxy-lyase | CoproporphyrinogenIII + 4 CO2 → UroporphyrinogenIII + 4 H+ | cytosol_0 | 4.1.1.37 | unknown gene | -
rxn02287_c0: S-Adenosyl-L-methionine:uroporphyrin-III C-methyltransferase | 2 S-Adenosyl-L-methionine + UroporphyrinogenIII → H+ + Precorrin 2 + 2 S-Adenosyl-homocysteine | cytosol_0 | 2.1.1.107 | unknown gene | -
rxn04047_c0: precorrin-3B C17-methyltransferase | S-Adenosyl-homocysteine + Cobalt-precorrin 4 → Cobalt-precorrin 3 + S-Adenosyl-L-methionine | cytosol_0 | 2.1.1.131 | unknown gene | -
rxn04048_c0: cobalt-precorrin-4 methyltransferase | H+ + S-Adenosyl-homocysteine + Cobalt-precorrin 5 → S-Adenosyl-L-methionine + Cobalt-precorrin 4 | cytosol_0 | 2.1.1.133 | unknown gene | -
rxn02774_c0: S-Adenosyl-L-methionine:uroporphyrin-III C-methyltransferase | NAD + Precorrin 2 → Sirohydrochlorin + NADH + 2 H+ | cytosol_0 | 1.3.1.76 | unknown gene | -
rxn02056_c0: S-Adenosyl-L-methionine:uroporphyrin-III C-methyltransferase | Fe2+ + Sirohydrochlorin → 2 H+ + Siroheme | cytosol_0 | 4.99.1.4 | unknown gene | -
rxn04045_c0: sirohydrochlorin cobalt-lyase | Cobalt-precorrin 2 + 2 H+ → Sirohydrochlorin + Co2+ | cytosol_0 | 4.99.1.3 | unknown gene | -
rxn05029_c0: ATP:cobinamide Cobeta-adenosyltransferase | H+ + ATP + Cobinamide → Adenosyl cobinamide + Triphosphate | cytosol_0 | 2.5.1.17 | unknown gene | -
rxn03535_c0: ATP:cob(I)yrinic acid-a,c-diamide Cobeta-adenosyltransferase | Triphosphate + Adenosyl cobyrinate diamide → Cob(I)yrinate diamide + H+ + ATP | cytosol_0 | 2.5.1.17 | unknown gene | -
rxn03536_c0: Adenosyl cobinamide kinase | ATP + Adenosyl cobinamide → ADP + Adenosyl cobinamide phosphate + H+ | cytosol_0 | 2.7.1.156 | unknown gene | -
rxn03537_c0: Adenosyl cobinamide phosphate guanyltransferase | Adenosyl cobinamide phosphate + GTP → Adenosylcobinamide-GDP + H+ + PPi | cytosol_0 | 2.7.7.62 | unknown gene | -
rxn03538_c0: Adenosylcobalamin 5'-phosphate synthase | Adenosylcobinamide-GDP + alpha-Ribazole → GMP + H+ + Calomide | cytosol_0 | 2.7.8.26 | unknown gene | -
rxn03541_c0: adenosylcobinamide amidohydrolase | H2O + Adenosyl cobinamide → 1-Aminopropan-2-ol + Adenosylcobyric acid | cytosol_0 | 3.5.1.90 | unknown gene | -
rxn03540_c0: adenosylcobyric acid synthase (glutamine-hydrolysing) | 4 L-Glutamate + 4 ADP + Adenosylcobyric acid + 4 Phosphate + 4 H+ → 4 ATP + Adenosyl cobyrinate diamide + 4 H2O + 4 L-Glutamine | cytosol_0 | 6.3.5.10 | unknown gene | -
rxn04050_c0: precorrin-6A reductase | NADP + Cobalt-precorrin 6B → H+ + NADPH + Cobalt-precorrin 6 | cytosol_0 | 1.3.1.54 | unknown gene | -
rxn02897_c0: Nicotinate nucleotide dimethylbenzimidazole phospho D ribosyltransferase | Nicotinate ribonucleotide + Dimethylbenzimidazole → Niacin + alpha-Ribazole 5'-phosphate + H+ | cytosol_0 | 2.4.2.21 | unknown gene | -
rxn03150_c0: alpha-ribazole 5-phosphate phosphatase | H2O + alpha-Ribazole 5'-phosphate → alpha-Ribazole + Phosphate | cytosol_0 | 3.1.3.73 | unknown gene | -
rxn00056_c0: Fe(II):oxygen oxidoreductase | 4 fe3 + 2 H2O → 4 Fe2+ + O2 + 4 H+ | cytosol_0 | 1.16.3.1 | unknown gene | -